v4.1.2 (Halion1/dFBA-Y.lipo): genome-scale metabolic model of Yarrowia lipolytica
File iYalinewPathways-Alltogether-Exchange-2.6.2-exchange.xml in the GitHub repository Halion1/dFBA-Y.lipo.

The model has 1936 reactions, 1680 metabolites and 850 genes. Metabolites by compartment: cytoplasm 582, mitochondrion 284, extracellular 167, peroxisome 123, endoplasmic reticulum membrane 103, endoplasmic reticulum 89, lipid particle 79, Golgi 71, cell envelope 49, nucleus 46, mitochondrial membrane 36, vacuole 18, vacuolar membrane 17, Golgi membrane 16.

Subsystems (reactions, genes):
- Reactions with no subsystem: 668, 183
- Biosynthesis of secondary metabolites: 401, 246
- Biosynthesis of antibiotics: 279, 200
- Exchange and demand reactions: 160, 0
- Biosynthesis of amino acids: 138, 97
- Fatty acid metabolism: 106, 33
- Carbon metabolism: 102, 98
- Purine metabolism: 85, 52
- Peroxisome: 83, 24
- Fatty acid degradation: 81, 25
- Sphingolipid metabolism: 80, 10
- Biosynthesis of unsaturated fatty acids: 79, 17
- Pyrimidine metabolism: 77, 29
- Gluconeogenesis: 68, 49
- Glycolysis: 68, 49
- Valine, leucine and isoleucine degradation: 55, 26
- 2-Oxocarboxylic acid metabolism: 54, 30
- Cysteine and methionine metabolism: 52, 35
- Inositol phosphate metabolism: 51, 18
- Pyruvate metabolism: 50, 47
- Glycerophospholipid metabolism: 46, 30
- Glycine, serine and threonine metabolism: 42, 33
- Fatty acid elongation: 42, 7
- Terpenoid backbone biosynthesis: 36, 15
- Aminoacyl-tRNA biosynthesis: 36, 35
- Phenylalanine, tyrosine and tryptophan biosynthesis: 35, 20
- Glyoxylate and dicarboxylate metabolism: 35, 41
- Arginine and proline metabolism: 33, 19
- Tyrosine metabolism: 33, 18
- Citrate cycle (TCA cycle): 33, 31
- Fatty acid biosynthesis: 32, 15
- Glycerolipid metabolism: 31, 29
- Alanine, aspartate and glutamate metabolism: 30, 21
- Nicotinate and nicotinamide metabolism: 30, 20
- One carbon pool by folate: 29, 17
- Pantothenate and CoA biosynthesis: 25, 17
- Tryptophan metabolism: 25, 24
- Phosphatidylinositol signaling system: 25, 8
- Steroid biosynthesis: 25, 19
- Propanoate metabolism: 23, 28
- Amino sugar and nucleotide sugar metabolism: 23, 26
- Glutathione metabolism: 23, 21
- Valine, leucine and isoleucine biosynthesis: 22, 11
- Arginine biosynthesis: 22, 15
- Pentose phosphate pathway: 21, 20
- Histidine metabolism: 20, 11
- Starch and sucrose metabolism: 19, 26
- Phenylalanine metabolism: 19, 12
- beta-Alanine metabolism: 19, 11
- Fructose and mannose metabolism: 19, 15
- Lysine degradation: 18, 18
- Sulfur metabolism: 16, 35
- Lysine biosynthesis: 16, 13
- Oxidative phosphorylation: 16, 64
- Autophagy - yeast: 15, 6
- Pentose and glucuronate interconversions: 15, 23
- Porphyrin and chlorophyll metabolism: 14, 13
- Thiamine metabolism: 13, 7
- Galactose metabolism: 13, 10
- Model specific: 12, 0
- Riboflavin metabolism: 12, 9
- Folate biosynthesis: 12, 8
- Alkane metabolism: 12, 13
- Selenocompound metabolism: 11, 11
- Biotin metabolism: 11, 12
- Ubiquinone and other terpenoid-quinone biosynthesis: 10, 11
- ABC transporters: 10, 2
- Butanoate metabolism: 9, 8
- Vitamin B6 metabolism: 8, 4
- Glycosylphosphatidylinositol (GPI)-anchor biosynthesis: 7, 9
- Transport, ER membrane to vacuolar membrane: 7, 0
- Transport, ER membrane to cell envelope: 7, 0
- Transport, extracellular: 7, 2
- MAPK signaling pathway - yeast: 6, 15
- Synthesis and degradation of ketone bodies: 6, 5
- Transport, ER membrane to lipid particle: 6, 0
- Longevity regulating pathway - multiple species: 5, 7
- Meiosis - yeast: 5, 4
- Transport, ER membrane to Golgi membrane: 5, 0
- Nitrogen metabolism: 4, 4
- Transport, ER membrane to mitochondrial membrane: 4, 0
- C5-Branched dibasic acid metabolism: 3, 3
- Monobactam biosynthesis: 3, 3
- N-Glycan biosynthesis: 3, 3
- RNA degradation: 3, 2
- Taurine and hypotaurine metabolism: 3, 3
- Sesquiterpenoid and triterpenoid biosynthesis: 3, 2
- Transport, ER membrane: 3, 0
- Transport, lipid particle: 3, 0
- Atrazine degradation: 2, 3
- Other types of O-glycan biosynthesis: 2, 7
- Various types of N-glycan biosynthesis: 2, 5
- Phosphonate and phosphinate metabolism: 2, 2
- Carbapenem biosynthesis: 2, 2
- Phagosome: 2, 13
- AGE-RAGE signaling pathway in diabetic complications: 2, 1
- Transport, envelope: 2, 0
- Transport, nucleus: 2, 0
- Transport, mitochondrial membrane: 2, 0
- Transport, peroxisome: 2, 3
- Cell cycle - yeast: 1, 1
- Mannose type O-glycan biosynthesis: 1, 3
- Sulfur relay system: 1, 2
- Transport, vacuolar membrane: 1, 0
- Transport, ER membrane to nucleus: 1, 0
- Transport, mitochondrion: 1, 0

Biomass reaction Biomass production: 0.0757 AMP + 86.7881 ATP + 0.4068 chitin + 0.0578 CMP + 0.0383 dAMP + 0.0377 dCMP + 0.0377 dGMP + 0.0383 dTMP + 0.093 GMP + 0.0032 trehalose + 0.0623 UMP + 0.4415 (1-3)-beta-D-glucan + 0.1104 mannan + protein + lipids => 86.7881 ADP + 86.7881 phosphate + biomass